553199.9 (emmamglass/PATHGENN): Chloroalkane and chloroalkene degradation
Organism: Cutibacterium acnes SK137
3 reactions and 7 genes.
The model file names no subsystems; reactions are grouped by the subsystem or pathway that their identifiers have in BiGG, VMH, KEGG or MetaCyc, so a group may be only a fragment of its pathway.
The model names genes by KEGG entries, such as bul:BW21_1944. These are probably homologs, not this organism's own genes.

- cis-3-Chloro-2-propene-1-ol + NAD <=> cis-3-Chloroallyl aldehyde + NADH + H+ in the cytosol. cis-3-Chloro-2-propene-1-ol:NAD+ oxidoreductase (EC 1.1.1.1), encoded by bul:BW21_1944 or msg:MSMEI_6651 or wei:EQG49_11970 or lbi:LEPBI_I3293 or reh:H16_B1699 or pac:PPA0539.
- H2O + cis-3-Chloroallyl aldehyde => cis-3-Chloroacrylic acid + 3 H+ in the cytosol. rxn06890 (EC 1.2.1.3), encoded by sld:T261_0279.
- 2-Chloroethanal + H2O + NAD <=> Chloroacetic acid + NADH + 2 H+ in the cytosol. Chloroacetaldehyde:NAD+ oxidoreductase (EC 1.2.1.-, 1.2.1.3), encoded by sld:T261_0279.